One subsystem of blankName (saracardoso/Metabolic_Models), a genome-scale metabolic model of Homo sapiens: 37 reactions and 46 genes.

1. MAR04239, EC 1.2.4.2
   2-oxoadipate + CoA + NAD+ => CO2 + glutaryl-CoA + NADH  (mitochondria)
   Genes: DLD and OGDH and DLST
   Evidence: PMID 10676873
   Rhea 30796, 30795; KEGG R01933; MetaNetX MNXR94818

2. Acyl Coenzyme A Dehydrogenase for Glutaryl Coenzyme A, Forming Trans-Delta-2-Glutaryl Coenzyme A
   FAD + glutaryl-CoA => FADH2 + Trans-Delta-2-Glutaryl Coenzyme A  (mitochondria)
   Evidence: PMID 16573641, 18348873, 16111821

3. Acyl Coenzyme A Dehydrogenase for Glutaryl Coenzyme A, Forming 3-Hydroxy-Glutaryl Coenzyme A
   H2O + Trans-Delta-2-Glutaryl Coenzyme A => 3-Hydroxy-Glutaryl Coenzyme A  (mitochondria)
   Evidence: PMID 16573641, 18348873, 16111821

4. Formation of 3-Hydroxy-Glutarate
   H2O + 3-Hydroxy-Glutaryl Coenzyme A => CoA + H+ + 3-Hydroxy-Glutarate  (mitochondria)
   Evidence: PMID 16573641, 18348873, 16111821

5. Formation of Glutaconyl Coenzyme A
   FAD + glutaryl-CoA => FADH2 + Glutaconyl Coenzyme A  (mitochondria)
   Evidence: PMID 16573641, 18348873, 16111821, 15922108 Closed in the default model.

6. Formation of Glutaconic Acid
   H2O + Glutaconyl Coenzyme A => CoA + H+ + Glutaconate  (mitochondria)
   Evidence: PMID 16573641, 18348873, 16111821, 15922108 Closed in the default model.

7. MAR04596, EC 2.6.1.39
   2-oxoadipate + glutamate => AKG + L-2-aminoadipate  (cytosol)
   Genes: AADAT
   Evidence: PMID 8087205
   KEGG R01939; MetaNetX MNXR95160 Closed in the default model.

8. MAR06979, EC 1.14.11.8
   AKG + N6,N6,N6-trimethyl-L-lysine + O2 => 3-hydroxy-N6,N6,N6-trimethyl-L-lysine + CO2 + succinate  (cytosol)
   Genes: TMLHE
   KEGG R03451; MetaNetX MNXR108181

9. MAR06980, EC 2.1.2.1
   3-hydroxy-N6,N6,N6-trimethyl-L-lysine + H+ => 4-trimethylammoniobutanal + glycine  (cytosol)
   Genes: SHMT2
   MetaNetX MNXR100143

10. MAR06981, EC 1.2.1.47
   4-trimethylammoniobutanal + H2O + NAD+ => gamma-butyrobetaine + 2 H+ + NADH  (cytosol)
   Genes: ALDH9A1
   KEGG R03283; MetaNetX MNXR108074

11. MAR06982, EC 1.4.11.1
   AKG + gamma-butyrobetaine + O2 => CO2 + L-carnitine + succinate  (cytosol)
   Genes: BBOX1
   KEGG R02397; MetaNetX MNXR96215 Closed in the default model.

12. MAR04599, EC 1.2.4.2
   2-oxoadipate + H+ + lipoamide => CO2 + S-glutaryldihydrolipoamide  (mitochondria)
   Genes: OGDH or DHTKD1 or OGDHL
   Evidence: PMID 10676873
   KEGG R01940; MetaNetX MNXR102246, MNXR107241

13. MAR06415, EC 2.3.1.61
   CoA + S-glutaryldihydrolipoamide => dihydrolipoamide + glutaryl-CoA  (mitochondria)
   Genes: DLST
   Evidence: PMID 9620315
   KEGG R02571; MetaNetX MNXR100213, MNXR107586

14. MAR04740, EC 1.14.17.1
   1-piperideine-6-carboxylate + H+ + H2O => 2-aminoadipate 6-semialdehyde  (cytosol)
   Evidence: PMID 3443096, 3443096, 7759508, 7759508, 9763470, 3443096, 7759508, 3443096, 9763470, 7759508, 3443096, 9763470, 7759508, 9763470, 3443096, 9763470, 7759508, 3443096, 3443096, 9763470, 7759508, 9763470, 7759508, 3443096, 9763470, 7759508, 3443096, 9763470, 7759508, 9763470
   KEGG R02317; MetaNetX MNXR95152 Closed in the default model.

15. MAR04737, EC 1.2.1.31
   2-aminoadipate 6-semialdehyde + H2O + NAD+ => 2 H+ + L-2-aminoadipate + NADH  (cytosol)
   Genes: ALDH7A1
   Evidence: PMID 2160277
   KEGG R03102; MetaNetX MNXR95158

16. MAR08017
   H2O + lysine + O2 => 6-amino-2-oxohexanoate + H+ + H2O2 + NH3  (peroxisome)
   KEGG R00447; MetaNetX MNXR101262

17. MAR08018
   6-amino-2-oxohexanoate => delta1-piperideine-2-carboxylate + H2O  (peroxisome)
   KEGG R04175; MetaNetX MNXR95853

18. MAR08019
   delta1-piperideine-2-carboxylate + H+ + NADH => L-pipecolate + NAD+  (peroxisome)
   KEGG R02201; MetaNetX MNXR94712

19. MAR08021, EC 1.5.3.1, 1.5.3.7
   L-pipecolate + O2 => 1-piperideine-6-carboxylate + H+ + H2O2  (peroxisome)
   Genes: PIPOX
   KEGG R02204; MetaNetX MNXR101132 Closed in the default model.

20. MAR08025, EC 2.1.1.43
   [protein]-L-lysine + SAM => H+ + histone-N6-methyl-L-lysine + SAH  (nucleus)
   Genes: (KMT2C and KMT2B) or (KMT2C and KMT2D) or KMT2E or SETD1A or SUV39H1 or DOT1L or EZH2 or EZH1 or NSD2 or KMT5B or ASH1L or KMT2A or KMT5C or SETDB2 or SETD1B or SETDB1 or SETD7 or NSD3 or SUV39H2 or NSD1 or SETMAR or EHMT1 or SETD2 or KMT5A or EHMT2
   MetaNetX MNXR101259

21. MAR08026, EC 2.1.1.43
   histone-N6-methyl-L-lysine + SAM => [protein]-N6,N6-dimethyl-L-lysine + H+ + SAH  (nucleus)
   Genes: (KMT2C and KMT2B) or (KMT2C and KMT2D) or KMT2E or SETD1A or SUV39H1 or DOT1L or EZH2 or EZH1 or NSD2 or KMT5B or ASH1L or KMT2A or KMT5C or SETDB2 or SETD1B or SETDB1 or SETD7 or NSD3 or SUV39H2 or NSD1 or SETMAR or EHMT1 or SETD2 or KMT5A or EHMT2
   MetaNetX MNXR101260

22. MAR08027, EC 2.1.1.43
   [protein]-N6,N6-dimethyl-L-lysine + SAM => [protein]-N6,N6,N6-trimethyl-L-lysine + H+ + SAH  (nucleus)
   Genes: (KMT2C and KMT2B) or (KMT2C and KMT2D) or KMT2E or SETD1A or SUV39H1 or DOT1L or EZH2 or EZH1 or NSD2 or KMT5B or ASH1L or KMT2A or KMT5C or SETDB2 or SETD1B or SETDB1 or SETD7 or NSD3 or SUV39H2 or NSD1 or SETMAR or EHMT1 or SETD2 or KMT5A or EHMT2
   KEGG R04867; MetaNetX MNXR101261

23. MAR08029, EC 3.4.21.89, 3.4.-.-
   [protein]-N6,N6,N6-trimethyl-L-lysine + H2O => H+ + N6,N6,N6-trimethyl-L-lysine + [protein]  (endoplasmic reticulum)
   Genes: SPCS1 and SPCS2 and SPCS3 and SEC11A and SEC11C
   MetaNetX MNXR103039

24. Hydroxylation of 2-Oxoadipate, EC 1.1.1.172
   2-oxoadipate + H+ + NADH => NAD+ + 2-Hydroxyadipic Acid  (cytosol)
   Evidence: PMID 21962087 Closed in the default model.

25. Hydrolysis of Acetyl-Lysine, EC 3.5.1.17
   H2O + Acetyl-L-Lysine => acetate + lysine  (cytosol)
   Evidence: PMID 21962087 Closed in the default model.

26. MAR06974
   [protein] + lysine => [protein]-L-lysine + H2O  (cytosol)

27. MAR06975, EC 2.1.1.43
   [protein]-L-lysine + SAM => [protein]-N6-methyl-L-lysine + H+ + SAH  (cytosol)
   Genes: (KMT2C and KMT2B) or (KMT2C and KMT2D) or KMT2E or SETD1A or SUV39H1 or DOT1L or NSD2 or KMT5B or ASH1L or KMT2A or KMT5C or SETDB2 or SETD1B or SETDB1 or SETD7 or NSD3 or SUV39H2 or NSD1 or SETMAR or EHMT1 or SETD2 or KMT5A or SMYD3 or EHMT2
   KEGG R03875; MetaNetX MNXR108494

28. MAR06976, EC 2.1.1.43
   [protein]-N6-methyl-L-lysine + SAM => [protein]-N6,N6-dimethyl-L-lysine + H+ + SAH  (cytosol)
   Genes: (KMT2C and KMT2B) or (KMT2C and KMT2D) or KMT2E or SETD1A or SUV39H1 or DOT1L or NSD2 or KMT5B or ASH1L or KMT2A or KMT5C or SETDB2 or SETD1B or SETDB1 or SETD7 or NSD3 or SUV39H2 or NSD1 or SETMAR or EHMT1 or SETD2 or KMT5A or SMYD3 or EHMT2
   KEGG R04866; MetaNetX MNXR109175

29. MAR06977, EC 2.1.1.43
   [protein]-N6,N6-dimethyl-L-lysine + SAM => [protein]-N6,N6,N6-trimethyl-L-lysine + H+ + SAH  (cytosol)
   Genes: (KMT2C and KMT2B) or (KMT2C and KMT2D) or KMT2E or SETD1A or SUV39H1 or DOT1L or NSD2 or KMT5B or ASH1L or KMT2A or KMT5C or SETDB2 or SETD1B or SETDB1 or SETD7 or NSD3 or SUV39H2 or NSD1 or SETMAR or EHMT1 or SETD2 or KMT5A or SMYD3 or EHMT2
   KEGG R04867; MetaNetX MNXR109176

30. MAR06978, EC 3.4.21.89, 3.4.-.-
   [protein]-N6,N6,N6-trimethyl-L-lysine + H2O => [protein] + H+ + N6,N6,N6-trimethyl-L-lysine  (cytosol)
   Genes: SPCS1 and SPCS2 and SPCS3 and SEC11A and SEC11C
   KEGG R04313; MetaNetX MNXR108803

31. Formation of Homocitrulline, EC 2.1.3.8
   carbamoyl-phosphate + lysine <=> H+ + Pi + Homocitrulline  (cytosol)
   Evidence: PMID 21962087

32. Acetylation of Lysine
   acetyl-CoA + lysine => CoA + H+ + Acetyl-L-Lysine  (mitochondria)
   Evidence: PMID 21962087 Closed in the default model.

33. MAR04288, EC 1.5.1.8
   AKG + H+ + lysine + NADPH => H2O + NADP+ + saccharopine  (mitochondria)
   Genes: AASS
   KEGG R00716; MetaNetX MNXR104238

34. MAR04667, EC 1.5.1.9
   H2O + NAD+ + saccharopine => 2-aminoadipate 6-semialdehyde + glutamate + H+ + NADH  (mitochondria)
   Genes: AASS or SCCPDH
   Evidence: PMID 235294, 4774398
   KEGG R02313; MetaNetX MNXR105347

35. MAR04739, EC 1.2.1.31
   2-aminoadipate 6-semialdehyde + H2O + NAD+ => 2 H+ + L-2-aminoadipate + NADH  (mitochondria)
   Genes: ALDH7A1
   KEGG R03102; MetaNetX MNXR95158

36. MAR04597, EC 2.6.1.39
   2-oxoadipate + glutamate <=> AKG + L-2-aminoadipate  (mitochondria)
   Genes: AADAT
   Evidence: PMID 8087205
   KEGG R01939; MetaNetX MNXR95160

37. MAR04668, EC 1.5.1.10
   H2O + NADP+ + saccharopine => 2-aminoadipate 6-semialdehyde + glutamate + H+ + NADPH  (mitochondria)
   Genes: AASS
   Evidence: PMID 2117549
   KEGG R02315; MetaNetX MNXR104236

Subsystem: Lysine metabolism